Pathway: Pinene, camphor and geraniol degradation - Streptomyces sp. CdTB01
KEGG pathway scx00907
Organism: Streptomyces sp. CdTB01 (Prokaryotes > Bacteria > Actinomycetota > Streptomyces)
Genes are placed on KEGG's reference pathway by orthology. The organism may not use every step.
Class: Metabolism > Metabolism of terpenoids and polyketides

[Reactions]
  3-Hydroxy-3-(4-methylpent-3-en-1-yl)glutaryl-CoA => 7-Methyl-3-oxo-6-octenoyl-CoA. 3-Hydroxy-3-(4-methylpent-3-en-1-yl)glutaryl-CoA <=> 7-Methyl-3-oxo-6-octenoyl-CoA + Acetate (R08090, EC 4.1.3.4). Catalysed by hydroxymethylglutaryl-CoA lyase: AS200_28475.
  7-Methyl-3-oxo-6-octenoyl-CoA => 5-Methylhex-4-enoyl-CoA. 7-Methyl-3-oxo-6-octenoyl-CoA + CoA <=> 5-Methylhex-4-enoyl-CoA + Acetyl-CoA (R08091, EC 2.3.1.16). Catalysed by acetyl-CoA acyltransferase: AS200_12350, AS200_30930, AS200_31140, AS200_32860, AS200_37130.
  (2E)-5-Methylhexa-2,4-dienoyl-CoA => 3-Hydroxy-5-methylhex-4-enoyl-CoA. (2E)-5-Methylhexa-2,4-dienoyl-CoA + H2O <=> 3-Hydroxy-5-methylhex-4-enoyl-CoA (R08093, EC 4.2.1.17). Catalysed by enoyl-CoA hydratase: AS200_16185; 3-hydroxyacyl-CoA dehydrogenase / enoyl-CoA hydratase / 3-hydroxybutyryl-CoA epimerase: AS200_09140.
  3-Hydroxy-5-methylhex-4-enoyl-CoA => 5-Methyl-3-oxo-4-hexenoyl-CoA. 3-Hydroxy-5-methylhex-4-enoyl-CoA + NAD+ <=> 5-Methyl-3-oxo-4-hexenoyl-CoA + NADH + H+ (R08094, EC 1.1.1.35). Catalysed by 3-hydroxyacyl-CoA dehydrogenase / enoyl-CoA hydratase / 3-hydroxybutyryl-CoA epimerase: AS200_09140.
  5-Methyl-3-oxo-4-hexenoyl-CoA => 3-Methylcrotonyl-CoA. 5-Methyl-3-oxo-4-hexenoyl-CoA + CoA <=> 3-Methylcrotonyl-CoA + Acetyl-CoA (R08095, EC 2.3.1.16). Catalysed by acetyl-CoA acyltransferase: AS200_12350, AS200_30930, AS200_31140, AS200_32860, AS200_37130.
  cis-2-Methyl-5-isopropylhexa-2,5-dienoyl-CoA => 3-Hydroxy-2,6-dimethyl-5-methylene-heptanoyl-CoA. cis-2-Methyl-5-isopropylhexa-2,5-dienoyl-CoA + H2O <=> 3-Hydroxy-2,6-dimethyl-5-methylene-heptanoyl-CoA (R06411, EC 4.2.1.17). Catalysed by enoyl-CoA hydratase: AS200_16185; 3-hydroxyacyl-CoA dehydrogenase / enoyl-CoA hydratase / 3-hydroxybutyryl-CoA epimerase: AS200_09140.
  trans-2-Methyl-5-isopropylhexa-2,5-dienoyl-CoA => 3-Hydroxy-2,6-dimethyl-5-methylene-heptanoyl-CoA. trans-2-Methyl-5-isopropylhexa-2,5-dienoyl-CoA + H2O <=> 3-Hydroxy-2,6-dimethyl-5-methylene-heptanoyl-CoA (R06412, EC 4.2.1.17). Catalysed by enoyl-CoA hydratase: AS200_16185; 3-hydroxyacyl-CoA dehydrogenase / enoyl-CoA hydratase / 3-hydroxybutyryl-CoA epimerase: AS200_09140.
